Pathway: Butanoate metabolism - Providencia stuartii BE2467
KEGG pathway psta00650
Organism: Providencia stuartii BE2467 (Prokaryotes > Bacteria > Enterobacteria > Providencia)
Projected from a reference pathway through KEGG orthologs, so not all of it need apply to this organism.
Class: Metabolism > Carbohydrate metabolism

## Reactions
Succinate semialdehyde => Succinate. Succinate semialdehyde + NAD+ + H2O <=> Succinate + NADH + H+ (R00713, EC 1.2.1.16). Catalysed by succinate-semialdehyde dehydrogenase / glutarate-semialdehyde dehydrogenase: gabD (BGK56_09495), gabD (BGK56_10530).
Succinate semialdehyde => Succinate. Succinate semialdehyde + NADP+ + H2O <=> Succinate + NADPH + H+ (R00714, EC 1.2.1.16, 1.2.1.79). Catalysed by succinate-semialdehyde dehydrogenase / glutarate-semialdehyde dehydrogenase: gabD.
Succinate <=> Fumarate. Quinone + Succinate <=> Hydroquinone + Fumarate (R02164, EC 1.3.5.1). Catalysed by succinate dehydrogenase flavoprotein subunit: BGK56_18550; succinate dehydrogenase iron-sulfur subunit: BGK56_18555; succinate dehydrogenase cytochrome b subunit: BGK56_18540; succinate dehydrogenase membrane anchor subunit: BGK56_18545; succinate dehydrogenase iron-sulfur subunit: BGK56_16035; succinate dehydrogenase subunit C: BGK56_16030; succinate dehydrogenase subunit D: BGK56_16025.
(R)-Malate <=> Pyruvate. (R)-Malate + NAD+ <=> Pyruvate + CO2 + NADH + H+ (R00215, EC 1.1.1.83). Catalysed by tartrate dehydrogenase/decarboxylase / D-malate dehydrogenase: BGK56_10510.
Pyruvate => Acetyl-CoA. Acetyl-CoA + Formate <=> CoA + Pyruvate (R00212, EC 2.3.1.54). Catalysed by formate C-acetyltransferase: BGK56_19370.
Pyruvate => (S)-2-Acetolactate. (S)-2-Acetolactate + CO2 <=> 2 Pyruvate (R00226, EC 2.2.1.6). Catalysed by acetolactate synthase I/II/III large subunit: BGK56_10965, BGK56_07160, BGK56_14510, BGK56_01070; acetolactate synthase I/III small subunit: BGK56_10960, BGK56_07155; acetolactate synthase II small subunit: ilvM (BGK56_14515).
(R)-Acetoin <=> (R,R)-Butane-2,3-diol. (R,R)-Butane-2,3-diol + NAD+ <=> (R)-Acetoin + NADH + H+ (R02946, EC 1.1.1.4). Catalysed by meso-butanediol dehydrogenase / (S,S)-butanediol dehydrogenase / diacetyl reductase: BGK56_07225.
Diacetyl => (R)-Acetoin. (R)-Acetoin + NAD+ <=> Diacetyl + NADH + H+ (R02855, EC 1.1.1.303). Catalysed by meso-butanediol dehydrogenase / (S,S)-butanediol dehydrogenase / diacetyl reductase: BGK56_07225.
Diacetyl => (S)-Acetoin. Diacetyl + NADH + H+ <=> (S)-Acetoin + NAD+ (R09078, EC 1.1.1.304). Catalysed by meso-butanediol dehydrogenase / (S,S)-butanediol dehydrogenase / diacetyl reductase: BGK56_07225; meso-butanediol dehydrogenase / (S,S)-butanediol dehydrogenase / diacetyl reductase: BGK56_06075.
(S)-Acetoin <=> (S,S)-Butane-2,3-diol. (S,S)-Butane-2,3-diol + NAD+ <=> (S)-Acetoin + NADH + H+ (R03707, EC 1.1.1.76). Catalysed by meso-butanediol dehydrogenase / (S,S)-butanediol dehydrogenase / diacetyl reductase: BGK56_07225; meso-butanediol dehydrogenase / (S,S)-butanediol dehydrogenase / diacetyl reductase: BGK56_06075.
Butanal => Butanoyl-CoA. Butanal + CoA + NAD+ <=> Butanoyl-CoA + NADH + H+ (R01172, EC 1.2.1.10). Catalysed by acetaldehyde dehydrogenase / alcohol dehydrogenase: BGK56_03605.
Crotonoyl-CoA <=> (S)-3-Hydroxybutanoyl-CoA. (S)-3-Hydroxybutanoyl-CoA <=> Crotonoyl-CoA + H2O (R03026, EC 4.2.1.17). Catalysed by enoyl-CoA hydratase: BGK56_12375; 3-hydroxyacyl-CoA dehydrogenase / enoyl-CoA hydratase / 3-hydroxybutyryl-CoA epimerase: BGK56_05995; 3-hydroxyacyl-CoA dehydrogenase / enoyl-CoA hydratase / 3-hydroxybutyryl-CoA epimerase / enoyl-CoA isomerase: BGK56_10795.
(S)-3-Hydroxybutanoyl-CoA <=> Acetoacetyl-CoA. (S)-3-Hydroxybutanoyl-CoA + NAD+ <=> Acetoacetyl-CoA + NADH + H+ (R01975, EC 1.1.1.35). Catalysed by 3-hydroxyacyl-CoA dehydrogenase / enoyl-CoA hydratase / 3-hydroxybutyryl-CoA epimerase: BGK56_05995; 3-hydroxyacyl-CoA dehydrogenase / enoyl-CoA hydratase / 3-hydroxybutyryl-CoA epimerase / enoyl-CoA isomerase: BGK56_10795.
(S)-3-Hydroxybutanoyl-CoA <=> Acetoacetyl-CoA. (S)-3-Hydroxybutanoyl-CoA + NADP+ <=> Acetoacetyl-CoA + NADPH + H+ (R01976, EC 1.1.1.157). Catalysed by 3-hydroxybutyryl-CoA dehydrogenase: BGK56_12385.
(S)-3-Hydroxybutanoyl-CoA <=> (R)-3-Hydroxybutanoyl-CoA (R03276, EC 5.1.2.3). Catalysed by 3-hydroxyacyl-CoA dehydrogenase / enoyl-CoA hydratase / 3-hydroxybutyryl-CoA epimerase: BGK56_05995; 3-hydroxyacyl-CoA dehydrogenase / enoyl-CoA hydratase / 3-hydroxybutyryl-CoA epimerase / enoyl-CoA isomerase: BGK56_10795.
meso-2,3-Butanediol <=> (R)-Acetoin. meso-2,3-Butanediol + NAD+ <=> (R)-Acetoin + NADH + H+ (R10505, EC 1.1.1.-). Catalysed by meso-butanediol dehydrogenase / (S,S)-butanediol dehydrogenase / diacetyl reductase: BGK56_07225; meso-butanediol dehydrogenase / (S,S)-butanediol dehydrogenase / diacetyl reductase: BGK56_06075.

## Compounds on the reference map, across all species
Pyruvate; Acetyl-CoA; L-Glutamate; 2-Oxoglutarate; Succinate; Succinyl-CoA; Fumarate; Methanol; Butanoyl-CoA; Acetoacetate; Acetone; Succinate semialdehyde; Butanoic acid; Acetoacetyl-CoA; 4-Aminobutanoate; (S)-3-Hydroxy-3-methylglutaryl-CoA; (R)-Malate; Diacetyl; (R)-Acetoin; Crotonoyl-CoA; 4-Hydroxybutanoic acid; (R)-3-Hydroxybutanoate; (S)-3-Hydroxybutanoyl-CoA; Maleic acid; Butanal; (S)-Acetoin; Propan-2-ol; Vinylacetyl-CoA; Glutaconyl-1-CoA; Butanoylphosphate; 2-Hydroxyglutarate; (R,R)-Butane-2,3-diol; (S,S)-Butane-2,3-diol; 2-Hydroxyglutaryl-CoA; (R)-3-Hydroxybutanoyl-CoA; (R)-3-((R)-3-Hydroxybutanoyloxy)butanoate; (S)-2-Acetolactate; 1-Butanol; Poly-beta-hydroxybutyrate; 3-Butynoate; 3-Butyn-1-al; 3-Butyn-1-ol; 4-Hydroxybutyryl-CoA; Methyl acetate; meso-2,3-Butanediol; Propane; Butane

## Related pathways
Glycolysis / Gluconeogenesis; Citrate cycle (TCA cycle); Alanine, aspartate and glutamate metabolism; Arginine and proline metabolism; Pyruvate metabolism; Vitamin B6 metabolism
